1249656.3 (emmamglass/Bacterial_Pathogens_GENRE_Database): Aminoacyl-tRNA biosynthesis
Organism: Ehrlichia chaffeensis str. Wakulla
21 reactions and 24 genes.
The model file names no subsystems; reactions are grouped by the subsystem or pathway that their identifiers have in BiGG, VMH, KEGG or MetaCyc, so a group may be only a fragment of its pathway.
Identifiers like ech:ECH_1000 are KEGG genes, often of other species, which seem to stand in for this genome's matching genes.

- ATP + L-Methionine + tRNA(Met) <=> PPi + AMP + H+ + L-Methionyl-tRNA in the cytosol. L-Methionine:tRNAMet ligase (AMP-forming) (EC 6.1.1.10), encoded by ech:ECH_1000.
- tRNA(Asp) + ATP + L-Aspartate <=> L-Aspartyl-tRNA(Asp) + PPi + AMP + H+ in the cytosol. Aspartyl-tRNA synthetase (EC 6.1.1.12, 6.1.1.23), encoded by ech:ECH_0334.
- L-Alanine + tRNA(Ala) + ATP <=> L-Alanyl-tRNA + PPi + AMP + H+ in the cytosol. Alanine---Trna Ligase (EC 6.1.1.7), encoded by echw:ECHWAK_0178.
- tRNA(Cys) + ATP + L-Cysteine <=> L-Cysteinyl-tRNA(Cys) + PPi + AMP + H+ in the cytosol. L-Cysteine:tRNA(Cys) ligase (AMP-forming) (EC 6.1.1.16), encoded by ech:ECH_0768.
- L-Leucine + tRNA(Leu) + ATP <=> L-Leucyl-tRNA + PPi + AMP + H+ in the cytosol. L-Leucine:tRNA(Leu) ligase (AMP-forming) (EC 6.1.1.4), encoded by echj:ECHJAX_0348.
- L-Arginine + tRNA(Arg) + ATP <=> L-Arginyl-tRNA + PPi + AMP + H+ in the cytosol. Arginyl-tRNA synthetase (EC 6.1.1.19), encoded by echs:ECHOSC_0477.
- L-Phenylalanine + tRNA(Phe) + ATP <=> L-Phenylalanyl-tRNA(Phe) + PPi + AMP + H+ in the cytosol. L-Phenylalanine:tRNA(Ala) ligase (AMP-forming) (EC 6.1.1.20), encoded by echw:ECHWAK_0680 or ech:ECH_0196.
- tRNA(Gly) + ATP + Glycine <=> Glycyl-tRNA(Gly) + PPi + AMP + H+ in the cytosol. Glycine:tRNA(Gly) ligase (AMP-forming) (EC 6.1.1.14), encoded by ech:ECH_0023 or ech:ECH_0024.
- tRNA(Pro) + ATP + L-Proline <=> L-Prolyl-tRNA(Pro) + PPi + AMP + 2 H+ in the cytosol. L-Proline:tRNA(Pro) ligase (AMP-forming) (EC 6.1.1.15), encoded by ech:ECH_0740.
- L-Tryptophan + tRNA(Trp) + ATP <=> L-Tryptophanyl-tRNA(Trp) + PPi + AMP + H+ in the cytosol. L-Tryptophan -tRNA(Trp) ligase (AMP-forming) (EC 6.1.1.2), encoded by ech:ECH_0167.
- tRNA(Ser) + ATP + L-Serine <=> L-Seryl-tRNA(Ser) + PPi + AMP + 2 H+ in the cytosol. L-Serine:tRNA(Ser) ligase (AMP-forming) (EC 6.1.1.11), encoded by echj:ECHJAX_0544 or echa:ECHHL_0512.
- L-Isoleucine + tRNA(Ile) + ATP <=> L-Isoleucyl-tRNA(Ile) + PPi + AMP + H+ in the cytosol. Isoleucyl-tRNA synthetase (EC 6.1.1.5), encoded by gxl:H845_2502 or ech:ECH_0538.
- L-Tyrosine + tRNA(Tyr) + ATP <=> L-Tyrosyl-tRNA(Tyr) + PPi + AMP + H+ in the cytosol. L-Tyrosine:tRNA(Tyr) ligase (AMP-forming) (EC 6.1.1.1), encoded by echj:ECHJAX_0994.
- L-Valine + tRNA(Val) + ATP <=> L-Valyl-tRNA(Val) + PPi + AMP + H+ in the cytosol. L-Valine:tRNAVal ligase (AMP-forming) (EC 6.1.1.9), encoded by echa:ECHHL_0939.
- tRNA(Lys) + ATP + L-Lysine <=> L-Lysyl-tRNA + PPi + AMP in the cytosol. L-Lysine:tRNALys ligase (AMP-forming) (EC 6.1.1.6), encoded by ech:ECH_0626.
- L-Histidine + tRNA(His) + ATP <=> L-Histidyl-tRNA(His) + PPi + AMP + H+ in the cytosol. Histidyl-tRNA synthetase (EC 6.1.1.21), encoded by echj:ECHJAX_0817.
- tRNA(Thr) + ATP + L-Threonine <=> L-Threonyl-tRNA(Thr) + PPi + AMP + 2 H+ in the cytosol. L-Threonine:tRNA(Thr) ligase (AMP-forming) (EC 6.1.1.3), encoded by ech:ECH_0006.
- L-Asparagine + tRNA(Asn) + ATP <=> PPi + AMP + H+ + Asn-tRNA(Asn) in the cytosol. Asparaginyl-Trna Synthetase, Miotchondrial (EC 6.1.1.22), no gene assigned.
- Asn-tRNA(Asn) + ADP + Phosphate + L-Glutamate + 2 H+ <=> Asp-tRNA(Asn) + H2O + ATP + L-Glutamine in the cytosol. Asp-tRNA(Asn):L-glutamine amido-ligase (ADP-forming) (EC 6.3.5.6), encoded by ech:ECH_0703 or ech:ECH_1025 or ech:ECH_0813.
- Glu-tRNA(Gln) + H2O + ATP + L-Glutamine <=> Gln-tRNA(Gln) + ADP + Phosphate + L-Glutamate + H+ in the cytosol. Glu-Trna(Gln):L-Glutamine Amido-Ligase(Adp-Forming) (EC 6.3.5.7), encoded by ech:ECH_0703 or ech:ECH_1025 or ech:ECH_0813.
- ATP + L-Glutamate + tRNA(Gln) <=> PPi + AMP + Glu-tRNA(Gln) in the cytosol. Glutamate-Trna Ligase (Glutamyl-Trna Synthetase) (Glurs), Putative (EC 6.1.1.24), no gene assigned.

Genes: ech:ECH_1000, ech:ECH_0334, echw:ECHWAK_0178, ech:ECH_0703, ech:ECH_1025, ech:ECH_0813, ech:ECH_0768, echj:ECHJAX_0348, echs:ECHOSC_0477, echw:ECHWAK_0680, ech:ECH_0196, ech:ECH_0023, ech:ECH_0024, ech:ECH_0740, ech:ECH_0167, echj:ECHJAX_0544, echa:ECHHL_0512, gxl:H845_2502, ech:ECH_0538, echj:ECHJAX_0994, echa:ECHHL_0939, ech:ECH_0626, echj:ECHJAX_0817, ech:ECH_0006